modelSCE_hLF (edkerk/pcSecYeastSpecies): Reactions with no subsystem (part 77 of 120)
Organism: Saccharomyces cerevisiae S288C
21266 reactions and 874 genes.

17371. r_YOL136C_subunit_degradation
   516 H2O + 516 ATP + YOL136C_subunit => 516 H+ + 516 phosphate + 23 L-glutamate + 5 L-methionine + 13 L-alanine + 12 L-glutamine + 516 ADP + 26 L-aspartate + 14 L-glycine + 14 L-arginine + 36 L-asparagine + 48 L-serine + 8 L-cysteine + 12 L-histidine + 29 L-isoleucine + 13 L-proline + 24 L-threonine + 15 L-tyrosine + 36 L-leucine + 22 L-lysine + 32 L-phenylalanine + 16 L-valine  (cytoplasm)

17372. YOL151W folding into c
   YOL151W_peptide => YOL151W_folding  (cytoplasm)

17373. YOL151W Misfolding
   YOL151W_folding => YOL151W_misfolding  (cytoplasm)

17374. YOL151W Misfolding
   YOL151W_misfolding => YOL151W_subunit  (cytoplasm)

17375. r_YOL151W_subunit_degradation
   444 H2O + 444 ATP + YOL151W_subunit => 444 H+ + 444 phosphate + 24 L-glutamate + 7 L-methionine + 26 L-alanine + 9 L-glutamine + 444 ADP + 25 L-aspartate + 19 L-glycine + 10 L-arginine + 18 L-asparagine + 25 L-serine + 4 L-cysteine + 9 L-histidine + 19 L-isoleucine + 13 L-proline + 15 L-threonine + 3 L-tryptophan + 6 L-tyrosine + 29 L-leucine + 32 L-lysine + 22 L-phenylalanine + 28 L-valine  (cytoplasm)

17376. YOL152W_Post_translation_PSTA_sec_RAC_complex
   YOL152W_peptide => YOL152W_translocate_1  (cytoplasm)

17377. YOL152W_Post_translation_PSTA_sec_Ssa1_Ydj1_Snl1_complex
   H2O + ATP + YOL152W_translocate_1 => H+ + phosphate + ADP + YOL152W_translocate_2  (cytoplasm)

17378. YOL152W_Post_translation_PSTA_sec_SEC61SEC63C_complex
   YOL152W_translocate_2 => YOL152W_translocate_3  (cytoplasm)

17379. YOL156W_Post_translation_PSTA_sec_RAC_complex
   YOL156W_peptide => YOL156W_translocate_1  (cytoplasm)

17380. YOL156W_Post_translation_PSTA_sec_Ssa1_Ydj1_Snl1_complex
   H2O + ATP + YOL156W_translocate_1 => H+ + phosphate + ADP + YOL156W_translocate_2  (cytoplasm)

17381. YOL156W_Post_translation_PSTA_sec_SEC61SEC63C_complex
   YOL156W_translocate_2 => YOL156W_translocate_3  (cytoplasm)

17382. YOL156W_ERNG_NG_OSTC_complex ER N-glycosylation
   2 Glucose(3)Mannose(9)GlucoseNAc(2)-PP-dolichol + YOL156W => 2 dolichyl phosphate + YOL156W_G3M9  (endoplasmic reticulum)

17383. YOL156W_ERNG_FLI_NG_Cwh41p_complex ER Glycan trimming I
   2 H2O + YOL156W_G3M9 => 2 D-glucose + YOL156W_G2M9  (endoplasmic reticulum)

17384. YOL156W_ERNG_FLII_NG_Rot2p_complex ER Glycan trimming II
   2 H2O + YOL156W_G2M9 => 2 D-glucose + YOL156W_G1M9  (endoplasmic reticulum)

17385. YOL156W_ERNG_FLIII_NG_Rot2p_complex ER Glycan trimming III
   2 H2O + YOL156W_G1M9 => 2 D-glucose + YOL156W_M9  (endoplasmic reticulum)

17386. YOL156W_ERNG_FLIV_NG_Mns1p_complex ER demanosylation I
   2 H2O + YOL156W_M9 => 2 D-mannose + YOL156W_M8  (endoplasmic reticulum)

17387. YOL156W_M8_COPII_TransM_ERGL1B_sec_Sec12p_Sar1p_Sec23p_Sec24p_Bet1p_Bos1p_complex Pre budding complex forming for soluble proteins
   H2O + GTP + YOL156W_M8 => H+ + phosphate + GDP + YOL156W_M8_COP_coated  (endoplasmic reticulum)

17388. YOL156W M9 ERAD misfold sec Kar2p complex
   14 H2O + 14 ATP + YOL156W_M9 => 14 H+ + 14 phosphate + 14 ADP + YOL156W_M9_misf  (endoplasmic reticulum)

17389. YOL156W M9 ERAD2B
   YOL156W_M9_misf => YOL156W_M9_misf_G1  (endoplasmic reticulum)

17390. YOL156W_M9_ER demanosylation_s_ERAD3A_sec_Mns1p_complex
   2 H2O + YOL156W_M9_misf_G1 => 2 D-mannose + YOL156W_M9_misf_G2  (endoplasmic reticulum)

17391. YOL156W_M9_ERNG_FL_NG_Htm1p_Pdi1P complex ER demanosylation
   2 H2O + YOL156W_M9_misf_G2 => 2 D-mannose + YOL156W_M9_misf_G3  (endoplasmic reticulum)

17392. YOL156W M9 GPImisfoldII
   YOL156W_M9_misf_G3 => YOL156W_M9_misf_G4  (endoplasmic reticulum)

17393. YOL156W_M9_Survaliancecplx formation of misfoled protein_Yos9p_Hrd3p_Hrd1p_Usa1p_Der1p
   YOL156W_M9_misf_G4 => YOL156W_M9_misf_G5  (endoplasmic reticulum)

17394. YOL156W M9 cycle accumulation
   YOL156W_M9_misf => YOL156W_M9_misf2  (endoplasmic reticulum)

17395. YOL156W M9 cycle accumulation sec acc kar2p complex
   140 H2O + 140 ATP + YOL156W_M9_misf2 => 140 H+ + 140 phosphate + 140 ADP + YOL156W_M9_misfolding_acc  (endoplasmic reticulum)

17396. YOL157C folding into c
   YOL157C_peptide => YOL157C_folding  (cytoplasm)

17397. YOL157C Misfolding
   YOL157C_folding => YOL157C_misfolding  (cytoplasm)

17398. YOL157C Misfolding
   YOL157C_misfolding => YOL157C_subunit  (cytoplasm)

17399. r_YOL157C_subunit_degradation
   765 H2O + 765 ATP + YOL157C_subunit => 765 H+ + 765 phosphate + 50 L-glutamate + 11 L-methionine + 30 L-alanine + 12 L-glutamine + 765 ADP + 42 L-aspartate + 33 L-glycine + 29 L-arginine + 36 L-asparagine + 50 L-serine + 5 L-cysteine + 14 L-histidine + 34 L-isoleucine + 31 L-proline + 28 L-threonine + 20 L-tryptophan + 27 L-tyrosine + 37 L-leucine + 44 L-lysine + 36 L-phenylalanine + 21 L-valine  (cytoplasm)

17400. YOL165C folding into c
   YOL165C_peptide => YOL165C_folding  (cytoplasm)

17401. YOL165C Misfolding
   YOL165C_folding => YOL165C_misfolding  (cytoplasm)

17402. YOL165C Misfolding
   YOL165C_misfolding => YOL165C_subunit  (cytoplasm)

17403. r_YOL165C_subunit_degradation
   185 H2O + 185 ATP + YOL165C_subunit => 185 H+ + 185 phosphate + 13 L-glutamate + 5 L-methionine + 14 L-alanine + 3 L-glutamine + 185 ADP + 6 L-aspartate + 11 L-glycine + 6 L-arginine + 9 L-asparagine + 9 L-serine + L-cysteine + 2 L-histidine + 11 L-isoleucine + 5 L-proline + 7 L-threonine + L-tryptophan + 3 L-tyrosine + 8 L-leucine + 12 L-lysine + 7 L-phenylalanine + 11 L-valine  (cytoplasm)

17404. YOR002W_Post_translation_PSTA_sec_RAC_complex
   YOR002W_peptide => YOR002W_translocate_1  (cytoplasm)

17405. YOR002W_Post_translation_PSTA_sec_Ssa1_Ydj1_Snl1_complex
   H2O + ATP + YOR002W_translocate_1 => H+ + phosphate + ADP + YOR002W_translocate_2  (cytoplasm)

17406. YOR002W_Post_translation_PSTA_sec_SEC61SEC63C_complex
   YOR002W_translocate_2 => YOR002W_translocate_3  (cytoplasm)

17407. YOR011W_Post_translation_PSTA_sec_RAC_complex
   YOR011W_peptide => YOR011W_translocate_1  (cytoplasm)

17408. YOR011W_Post_translation_PSTA_sec_Ssa1_Ydj1_Snl1_complex
   H2O + ATP + YOR011W_translocate_1 => H+ + phosphate + ADP + YOR011W_translocate_2  (cytoplasm)

17409. YOR011W_Post_translation_PSTA_sec_SEC61SEC63C_complex
   YOR011W_translocate_2 => YOR011W_translocate_3  (cytoplasm)

17410. YOR025W folding into c
   YOR025W_peptide => YOR025W_folding  (cytoplasm)

17411. YOR025W Misfolding
   YOR025W_folding => YOR025W_misfolding  (cytoplasm)

17412. YOR025W Misfolding
   YOR025W_misfolding => YOR025W_subunit  (cytoplasm)

17413. r_YOR025W_subunit_degradation
   581 H2O + 581 ATP + YOR025W_subunit => 581 H+ + 581 phosphate + 21 L-glutamate + 7 L-methionine + 15 L-alanine + 19 L-glutamine + 581 ADP + 31 L-aspartate + 27 L-glycine + 29 L-arginine + 22 L-asparagine + 43 L-serine + 12 L-cysteine + 9 L-histidine + 36 L-isoleucine + 20 L-proline + 26 L-threonine + 6 L-tryptophan + 7 L-tyrosine + 49 L-leucine + 39 L-lysine + 15 L-phenylalanine + 15 L-valine  (cytoplasm)

17414. YOR054C folding into c
   YOR054C_peptide => YOR054C_folding  (cytoplasm)

17415. YOR054C Misfolding
   YOR054C_folding => YOR054C_misfolding  (cytoplasm)

17416. YOR054C Misfolding
   YOR054C_misfolding => YOR054C_subunit  (cytoplasm)

17417. r_YOR054C_subunit_degradation
   876 H2O + 876 ATP + YOR054C_subunit => 876 H+ + 876 phosphate + 42 L-glutamate + 18 L-methionine + 35 L-alanine + 20 L-glutamine + 876 ADP + 85 L-aspartate + 42 L-glycine + 24 L-arginine + 48 L-asparagine + 77 L-serine + 2 L-cysteine + 11 L-histidine + 34 L-isoleucine + 35 L-proline + 47 L-threonine + 6 L-tryptophan + 5 L-tyrosine + 40 L-leucine + 49 L-lysine + 19 L-phenylalanine + 36 L-valine  (cytoplasm)

17418. YOR067C_Post_translation_PSTA_sec_RAC_complex
   YOR067C_peptide => YOR067C_translocate_1  (cytoplasm)

17419. YOR067C_Post_translation_PSTA_sec_Ssa1_Ydj1_Snl1_complex
   H2O + ATP + YOR067C_translocate_1 => H+ + phosphate + ADP + YOR067C_translocate_2  (cytoplasm)

17420. YOR067C_Post_translation_PSTA_sec_SEC61SEC63C_complex
   YOR067C_translocate_2 => YOR067C_translocate_3  (cytoplasm)

17421. YOR071C_Post_translation_PSTA_sec_RAC_complex
   YOR071C_peptide => YOR071C_translocate_1  (cytoplasm)

17422. YOR071C_Post_translation_PSTA_sec_Ssa1_Ydj1_Snl1_complex
   H2O + ATP + YOR071C_translocate_1 => H+ + phosphate + ADP + YOR071C_translocate_2  (cytoplasm)

17423. YOR071C_Post_translation_PSTA_sec_SEC61SEC63C_complex
   YOR071C_translocate_2 => YOR071C_translocate_3  (cytoplasm)

17424. YOR081C_Post_translation_PSTA_sec_RAC_complex
   YOR081C_peptide => YOR081C_translocate_1  (cytoplasm)

17425. YOR081C_Post_translation_PSTA_sec_Ssa1_Ydj1_Snl1_complex
   H2O + ATP + YOR081C_translocate_1 => H+ + phosphate + ADP + YOR081C_translocate_2  (cytoplasm)

17426. YOR081C_Post_translation_PSTA_sec_SEC61SEC63C_complex
   YOR081C_translocate_2 => YOR081C_translocate_3  (cytoplasm)

17427. YOR081C_ERNG_NG_OSTC_complex ER N-glycosylation
   10 Glucose(3)Mannose(9)GlucoseNAc(2)-PP-dolichol + YOR081C => 10 dolichyl phosphate + YOR081C_G3M9  (endoplasmic reticulum)

17428. YOR081C_ERNG_FLI_NG_Cwh41p_complex ER Glycan trimming I
   10 H2O + YOR081C_G3M9 => 10 D-glucose + YOR081C_G2M9  (endoplasmic reticulum)

17429. YOR081C_ERNG_FLII_NG_Rot2p_complex ER Glycan trimming II
   10 H2O + YOR081C_G2M9 => 10 D-glucose + YOR081C_G1M9  (endoplasmic reticulum)

17430. YOR081C_ERNG_FLIII_NG_Rot2p_complex ER Glycan trimming III
   10 H2O + YOR081C_G1M9 => 10 D-glucose + YOR081C_M9  (endoplasmic reticulum)

17431. YOR081C_ERNG_FLIV_NG_Mns1p_complex ER demanosylation I
   10 H2O + YOR081C_M9 => 10 D-mannose + YOR081C_M8  (endoplasmic reticulum)

17432. YOR081C_M8_COPII_TransM_ERGL1B_sec_Sec12p_Sar1p_Sec23p_Sec24p_Bet1p_Bos1p_complex Pre budding complex forming for soluble proteins
   H2O + GTP + YOR081C_M8 => H+ + phosphate + GDP + YOR081C_M8_COP_coated  (endoplasmic reticulum)

17433. YOR081C M9 ERAD misfold sec Kar2p complex
   19 H2O + 19 ATP + YOR081C_M9 => 19 H+ + 19 phosphate + 19 ADP + YOR081C_M9_misf  (endoplasmic reticulum)

17434. YOR081C M9 ERAD2B
   YOR081C_M9_misf => YOR081C_M9_misf_G1  (endoplasmic reticulum)

17435. YOR081C_M9_ER demanosylation_s_ERAD3A_sec_Mns1p_complex
   10 H2O + YOR081C_M9_misf_G1 => 10 D-mannose + YOR081C_M9_misf_G2  (endoplasmic reticulum)

17436. YOR081C_M9_ERNG_FL_NG_Htm1p_Pdi1P complex ER demanosylation
   10 H2O + YOR081C_M9_misf_G2 => 10 D-mannose + YOR081C_M9_misf_G3  (endoplasmic reticulum)

17437. YOR081C M9 GPImisfoldII
   YOR081C_M9_misf_G3 => YOR081C_M9_misf_G4  (endoplasmic reticulum)

17438. YOR081C_M9_Survaliancecplx formation of misfoled protein_Yos9p_Hrd3p_Hrd1p_Usa1p_Der1p
   YOR081C_M9_misf_G4 => YOR081C_M9_misf_G5  (endoplasmic reticulum)

17439. YOR081C M9 cycle accumulation
   YOR081C_M9_misf => YOR081C_M9_misf2  (endoplasmic reticulum)

17440. YOR081C M9 cycle accumulation sec acc kar2p complex
   190 H2O + 190 ATP + YOR081C_M9_misf2 => 190 H+ + 190 phosphate + 190 ADP + YOR081C_M9_misfolding_acc  (endoplasmic reticulum)

17441. YOR099W signal peptide recognition
   YOR099W_peptide => YOR099W_translocate_1  (cytoplasm)

17442. YOR099W signal peptide recognition
   YOR099W_translocate_1 => YOR099W_translocate_2  (cytoplasm)

17443. Biding of YOR099W-SRPC-SRC to the translocator SEC61C SRCPC and SRC dissociation
   2 H2O + 2 GTP + YOR099W_translocate_2 => H+ + 2 phosphate + 2 GDP + YOR099W_translocate_3  (cytoplasm)

17444. Biding of YOR099W-SRPC-SRC to the translocator SEC61C alternative SRCPC and SRC dissociation
   2 H2O + 2 GTP + YOR099W_translocate_2 => H+ + 2 phosphate + 2 GDP + YOR099W_translocate_3  (cytoplasm)

17445. YOR099W_ERNG_NG_OSTC_complex ER N-glycosylation
   Glucose(3)Mannose(9)GlucoseNAc(2)-PP-dolichol + YOR099W => dolichyl phosphate + YOR099W_G3M9  (endoplasmic reticulum)

17446. YOR099W_ERNG_FLI_NG_Cwh41p_complex ER Glycan trimming I
   H2O + YOR099W_G3M9 => D-glucose + YOR099W_G2M9  (endoplasmic reticulum)

17447. YOR099W_ERNG_FLII_NG_Rot2p_complex ER Glycan trimming II
   H2O + YOR099W_G2M9 => D-glucose + YOR099W_G1M9  (endoplasmic reticulum)

17448. YOR099W_ERNG_FLIII_NG_Rot2p_complex ER Glycan trimming III
   H2O + YOR099W_G1M9 => D-glucose + YOR099W_M9  (endoplasmic reticulum)

17449. YOR099W_ERNG_FLIV_NG_Mns1p_complex ER demanosylation I
   H2O + YOR099W_M9 => D-mannose + YOR099W_M8  (endoplasmic reticulum)

17450. YOR099W_M8_COPII_TransM_ERGL1B_sec_Sec12p_Sar1p_Sec23p_Sec24p_Bet1p_Bos1p_complex Pre budding complex forming for soluble proteins
   H2O + GTP + YOR099W_M8 => H+ + phosphate + GDP + YOR099W_M8_COP_coated  (endoplasmic reticulum)

17451. YOR099W M9 ERAD misfold sec Kar2p complex
   10 H2O + 10 ATP + YOR099W_M9 => 10 H+ + 10 phosphate + 10 ADP + YOR099W_M9_misf  (endoplasmic reticulum)

17452. YOR099W M9 ERAD2B
   YOR099W_M9_misf => YOR099W_M9_misf_G1  (endoplasmic reticulum)

17453. YOR099W_M9_ER demanosylation_s_ERAD3A_sec_Mns1p_complex
   H2O + YOR099W_M9_misf_G1 => D-mannose + YOR099W_M9_misf_G2  (endoplasmic reticulum)

17454. YOR099W_M9_ERNG_FL_NG_Htm1p_Pdi1P complex ER demanosylation
   H2O + YOR099W_M9_misf_G2 => D-mannose + YOR099W_M9_misf_G3  (endoplasmic reticulum)

17455. YOR099W M9 GPImisfoldII
   YOR099W_M9_misf_G3 => YOR099W_M9_misf_G4  (endoplasmic reticulum)

17456. YOR099W_M9_Survaliancecplx formation of misfoled protein_Yos9p_Hrd3p_Hrd1p_Usa1p_Der1p
   YOR099W_M9_misf_G4 => YOR099W_M9_misf_G5  (endoplasmic reticulum)

17457. YOR099W M9 cycle accumulation
   YOR099W_M9_misf => YOR099W_M9_misf2  (endoplasmic reticulum)

17458. YOR099W M9 cycle accumulation sec acc kar2p complex
   100 H2O + 100 ATP + YOR099W_M9_misf2 => 100 H+ + 100 phosphate + 100 ADP + YOR099W_M9_misfolding_acc  (endoplasmic reticulum)

17459. YOR109W folding into c
   YOR109W_peptide => YOR109W_folding  (cytoplasm)

17460. YOR109W Misfolding
   YOR109W_folding => YOR109W_misfolding  (cytoplasm)

17461. YOR109W Misfolding
   YOR109W_misfolding => YOR109W_subunit  (cytoplasm)

17462. r_YOR109W_subunit_degradation
   1439 H2O + 1439 ATP + YOR109W_subunit => 1439 H+ + 1439 phosphate + 67 L-glutamate + 18 L-methionine + 60 L-alanine + 44 L-glutamine + 1439 ADP + 66 L-aspartate + 55 L-glycine + 47 L-arginine + 53 L-asparagine + 121 L-serine + 9 L-cysteine + 21 L-histidine + 65 L-isoleucine + 57 L-proline + 70 L-threonine + 10 L-tryptophan + 42 L-tyrosine + 106 L-leucine + 83 L-lysine + 56 L-phenylalanine + 58 L-valine  (cytoplasm)

17463. YOR120W folding into c
   YOR120W_peptide => YOR120W_folding  (cytoplasm)

17464. YOR120W Misfolding
   YOR120W_folding => YOR120W_misfolding  (cytoplasm)

17465. YOR120W Misfolding
   YOR120W_misfolding => YOR120W_subunit  (cytoplasm)

17466. r_YOR120W_subunit_degradation
   405 H2O + 405 ATP + YOR120W_subunit => 405 H+ + 405 phosphate + 19 L-glutamate + 4 L-methionine + 20 L-alanine + 13 L-glutamine + 405 ADP + 18 L-aspartate + 16 L-glycine + 10 L-arginine + 19 L-asparagine + 18 L-serine + 2 L-cysteine + 9 L-histidine + 22 L-isoleucine + 19 L-proline + 19 L-threonine + 7 L-tryptophan + 8 L-tyrosine + 30 L-leucine + 28 L-lysine + 8 L-phenylalanine + 24 L-valine  (cytoplasm)

17467. YOR126C folding into c
   YOR126C_peptide => YOR126C_folding  (cytoplasm)

17468. YOR126C Misfolding
   YOR126C_folding => YOR126C_misfolding  (cytoplasm)

17469. YOR126C Misfolding
   YOR126C_misfolding => YOR126C_subunit  (cytoplasm)

17470. r_YOR126C_subunit_degradation
   309 H2O + 309 ATP + YOR126C_subunit => 309 H+ + 309 phosphate + 18 L-glutamate + 8 L-methionine + 17 L-alanine + 10 L-glutamine + 309 ADP + 16 L-aspartate + 16 L-glycine + 9 L-arginine + 11 L-asparagine + 12 L-serine + L-cysteine + 5 L-histidine + 18 L-isoleucine + 10 L-proline + 8 L-threonine + 4 L-tryptophan + 11 L-tyrosine + 23 L-leucine + 19 L-lysine + 14 L-phenylalanine + 9 L-valine  (cytoplasm)

17471. YOR128C folding into c
   YOR128C_peptide => YOR128C_folding  (cytoplasm)

17472. YOR128C Misfolding
   YOR128C_folding => YOR128C_misfolding  (cytoplasm)

17473. YOR128C Misfolding
   YOR128C_misfolding => YOR128C_subunit  (cytoplasm)

17474. r_YOR128C_subunit_degradation
   742 H2O + 742 ATP + YOR128C_subunit => 742 H+ + 742 phosphate + 37 L-glutamate + 17 L-methionine + 48 L-alanine + 15 L-glutamine + 742 ADP + 25 L-aspartate + 36 L-glycine + 22 L-arginine + 27 L-asparagine + 39 L-serine + 9 L-cysteine + 14 L-histidine + 44 L-isoleucine + 32 L-proline + 31 L-threonine + L-tryptophan + 16 L-tyrosine + 56 L-leucine + 39 L-lysine + 15 L-phenylalanine + 49 L-valine  (cytoplasm)

17475. YOR143C folding into c
   YOR143C_peptide => YOR143C_folding  (cytoplasm)

17476. YOR143C Misfolding
   YOR143C_folding => YOR143C_misfolding  (cytoplasm)

17477. YOR143C Misfolding
   YOR143C_misfolding => YOR143C_subunit  (cytoplasm)

17478. r_YOR143C_subunit_degradation
   414 H2O + 414 ATP + YOR143C_subunit => 414 H+ + 414 phosphate + 18 L-glutamate + 5 L-methionine + 6 L-alanine + 7 L-glutamine + 414 ADP + 23 L-aspartate + 16 L-glycine + 12 L-arginine + 24 L-asparagine + 20 L-serine + 8 L-cysteine + 6 L-histidine + 32 L-isoleucine + 11 L-proline + 24 L-threonine + 3 L-tryptophan + 14 L-tyrosine + 38 L-leucine + 25 L-lysine + 13 L-phenylalanine + 15 L-valine  (cytoplasm)

17479. YOR149C signal peptide recognition
   YOR149C_peptide => YOR149C_translocate_1  (cytoplasm)

17480. YOR149C signal peptide recognition
   YOR149C_translocate_1 => YOR149C_translocate_2  (cytoplasm)

17481. Biding of YOR149C-SRPC-SRC to the translocator SEC61C SRCPC and SRC dissociation
   2 H2O + 2 GTP + YOR149C_translocate_2 => H+ + 2 phosphate + 2 GDP + YOR149C_translocate_3  (cytoplasm)

17482. Biding of YOR149C-SRPC-SRC to the translocator SEC61C alternative SRCPC and SRC dissociation
   2 H2O + 2 GTP + YOR149C_translocate_2 => H+ + 2 phosphate + 2 GDP + YOR149C_translocate_3  (cytoplasm)

17483. YOR155C folding into c
   YOR155C_peptide => YOR155C_folding  (cytoplasm)

17484. YOR155C Misfolding
   YOR155C_folding => YOR155C_misfolding  (cytoplasm)

17485. YOR155C Misfolding
   YOR155C_misfolding => YOR155C_subunit  (cytoplasm)

17486. r_YOR155C_subunit_degradation
   585 H2O + 585 ATP + YOR155C_subunit => 585 H+ + 585 phosphate + 34 L-glutamate + 6 L-methionine + 24 L-alanine + 21 L-glutamine + 585 ADP + 33 L-aspartate + 28 L-glycine + 31 L-arginine + 19 L-asparagine + 34 L-serine + 4 L-cysteine + 10 L-histidine + 29 L-isoleucine + 18 L-proline + 20 L-threonine + 6 L-tryptophan + 15 L-tyrosine + 49 L-leucine + 21 L-lysine + 21 L-phenylalanine + 28 L-valine  (cytoplasm)

17487. YOR161C_Post_translation_PSTA_sec_RAC_complex
   YOR161C_peptide => YOR161C_translocate_1  (cytoplasm)

17488. YOR161C_Post_translation_PSTA_sec_Ssa1_Ydj1_Snl1_complex
   H2O + ATP + YOR161C_translocate_1 => H+ + phosphate + ADP + YOR161C_translocate_2  (cytoplasm)

17489. YOR161C_Post_translation_PSTA_sec_SEC61SEC63C_complex
   YOR161C_translocate_2 => YOR161C_translocate_3  (cytoplasm)

17490. YOR161C_ERNG_NG_OSTC_complex ER N-glycosylation
   Glucose(3)Mannose(9)GlucoseNAc(2)-PP-dolichol + YOR161C => dolichyl phosphate + YOR161C_G3M9  (endoplasmic reticulum)

17491. YOR161C_ERNG_FLI_NG_Cwh41p_complex ER Glycan trimming I
   H2O + YOR161C_G3M9 => D-glucose + YOR161C_G2M9  (endoplasmic reticulum)

17492. YOR161C_ERNG_FLII_NG_Rot2p_complex ER Glycan trimming II
   H2O + YOR161C_G2M9 => D-glucose + YOR161C_G1M9  (endoplasmic reticulum)

17493. YOR161C_ERNG_FLIII_NG_Rot2p_complex ER Glycan trimming III
   H2O + YOR161C_G1M9 => D-glucose + YOR161C_M9  (endoplasmic reticulum)

17494. YOR161C_ERNG_FLIV_NG_Mns1p_complex ER demanosylation I
   H2O + YOR161C_M9 => D-mannose + YOR161C_M8  (endoplasmic reticulum)

17495. YOR161C_M8_COPII_TransM_ERGL1B_sec_Sec12p_Sar1p_Sec23p_Sec24p_Bet1p_Bos1p_complex Pre budding complex forming for soluble proteins
   H2O + GTP + YOR161C_M8 => H+ + phosphate + GDP + YOR161C_M8_COP_coated  (endoplasmic reticulum)

17496. YOR161C M9 ERAD misfold sec Kar2p complex
   14 H2O + 14 ATP + YOR161C_M9 => 14 H+ + 14 phosphate + 14 ADP + YOR161C_M9_misf  (endoplasmic reticulum)

17497. YOR161C M9 ERAD2B
   YOR161C_M9_misf => YOR161C_M9_misf_G1  (endoplasmic reticulum)

17498. YOR161C_M9_ER demanosylation_s_ERAD3A_sec_Mns1p_complex
   H2O + YOR161C_M9_misf_G1 => D-mannose + YOR161C_M9_misf_G2  (endoplasmic reticulum)

17499. YOR161C_M9_ERNG_FL_NG_Htm1p_Pdi1P complex ER demanosylation
   H2O + YOR161C_M9_misf_G2 => D-mannose + YOR161C_M9_misf_G3  (endoplasmic reticulum)

17500. YOR161C M9 GPImisfoldII
   YOR161C_M9_misf_G3 => YOR161C_M9_misf_G4  (endoplasmic reticulum)

17501. YOR161C_M9_Survaliancecplx formation of misfoled protein_Yos9p_Hrd3p_Hrd1p_Usa1p_Der1p
   YOR161C_M9_misf_G4 => YOR161C_M9_misf_G5  (endoplasmic reticulum)

17502. YOR161C M9 cycle accumulation
   YOR161C_M9_misf => YOR161C_M9_misf2  (endoplasmic reticulum)

17503. YOR161C M9 cycle accumulation sec acc kar2p complex
   140 H2O + 140 ATP + YOR161C_M9_misf2 => 140 H+ + 140 phosphate + 140 ADP + YOR161C_M9_misfolding_acc  (endoplasmic reticulum)

17504. YOR163W folding into c
   YOR163W_peptide => YOR163W_folding  (cytoplasm)

17505. YOR163W Misfolding
   YOR163W_folding => YOR163W_misfolding  (cytoplasm)

17506. YOR163W Misfolding
   YOR163W_misfolding => YOR163W_subunit  (cytoplasm)

17507. r_YOR163W_subunit_degradation
   244 H2O + 244 ATP + YOR163W_subunit => 244 H+ + 244 phosphate + 20 L-glutamate + 4 L-methionine + 13 L-alanine + 5 L-glutamine + 244 ADP + 11 L-aspartate + 10 L-glycine + 13 L-arginine + 9 L-asparagine + 8 L-serine + 4 L-cysteine + 6 L-histidine + 10 L-isoleucine + 11 L-proline + 11 L-threonine + 3 L-tryptophan + 5 L-tyrosine + 12 L-leucine + 20 L-lysine + 4 L-phenylalanine + 10 L-valine  (cytoplasm)

17508. YOR168W folding into c
   YOR168W_peptide => YOR168W_folding  (cytoplasm)

17509. YOR168W Misfolding
   YOR168W_folding => YOR168W_misfolding  (cytoplasm)

17510. YOR168W Misfolding
   YOR168W_misfolding => YOR168W_subunit  (cytoplasm)

17511. r_YOR168W_subunit_degradation
   1051 H2O + 1051 ATP + YOR168W_subunit => 1051 H+ + 1051 phosphate + 69 L-glutamate + 16 L-methionine + 30 L-alanine + 22 L-glutamine + 1051 ADP + 47 L-aspartate + 44 L-glycine + 45 L-arginine + 43 L-asparagine + 58 L-serine + 8 L-cysteine + 16 L-histidine + 42 L-isoleucine + 42 L-proline + 48 L-threonine + 10 L-tryptophan + 35 L-tyrosine + 58 L-leucine + 78 L-lysine + 36 L-phenylalanine + 63 L-valine  (cytoplasm)

17512. YOR171C_Post_translation_PSTA_sec_RAC_complex
   YOR171C_peptide => YOR171C_translocate_1  (cytoplasm)

17513. YOR171C_Post_translation_PSTA_sec_Ssa1_Ydj1_Snl1_complex
   H2O + ATP + YOR171C_translocate_1 => H+ + phosphate + ADP + YOR171C_translocate_2  (cytoplasm)

17514. YOR171C_Post_translation_PSTA_sec_SEC61SEC63C_complex
   YOR171C_translocate_2 => YOR171C_translocate_3  (cytoplasm)

17515. YOR175C_Post_translation_PSTA_sec_RAC_complex
   YOR175C_peptide => YOR175C_translocate_1  (cytoplasm)

17516. YOR175C_Post_translation_PSTA_sec_Ssa1_Ydj1_Snl1_complex
   H2O + ATP + YOR175C_translocate_1 => H+ + phosphate + ADP + YOR175C_translocate_2  (cytoplasm)

17517. YOR175C_Post_translation_PSTA_sec_SEC61SEC63C_complex
   YOR175C_translocate_2 => YOR175C_translocate_3  (cytoplasm)

17518. YOR180C folding into c
   YOR180C_peptide => YOR180C_folding  (cytoplasm)

17519. YOR180C Misfolding
   YOR180C_folding => YOR180C_misfolding  (cytoplasm)

17520. YOR180C Misfolding
   YOR180C_misfolding => YOR180C_subunit  (cytoplasm)

17521. r_YOR180C_subunit_degradation
   352 H2O + 352 ATP + YOR180C_subunit => 352 H+ + 352 phosphate + 14 L-glutamate + 6 L-methionine + 15 L-alanine + 10 L-glutamine + 352 ADP + 9 L-aspartate + 16 L-glycine + 4 L-arginine + 18 L-asparagine + 25 L-serine + 4 L-cysteine + 7 L-histidine + 18 L-isoleucine + 9 L-proline + 14 L-threonine + L-tryptophan + 6 L-tyrosine + 33 L-leucine + 23 L-lysine + 19 L-phenylalanine + 21 L-valine  (cytoplasm)

17522. YOR184W folding into c
   YOR184W_peptide => YOR184W_folding  (cytoplasm)

17523. YOR184W Misfolding
   YOR184W_folding => YOR184W_misfolding  (cytoplasm)

17524. YOR184W Misfolding
   YOR184W_misfolding => YOR184W_subunit  (cytoplasm)

17525. r_YOR184W_subunit_degradation
   513 H2O + 513 ATP + YOR184W_subunit => 513 H+ + 513 phosphate + 27 L-glutamate + 6 L-methionine + 35 L-alanine + 13 L-glutamine + 513 ADP + 22 L-aspartate + 30 L-glycine + 8 L-arginine + 22 L-asparagine + 24 L-serine + 3 L-cysteine + 12 L-histidine + 29 L-isoleucine + 17 L-proline + 16 L-threonine + 3 L-tryptophan + 13 L-tyrosine + 35 L-leucine + 35 L-lysine + 17 L-phenylalanine + 29 L-valine  (cytoplasm)

17526. YOR190W signal peptide recognition
   YOR190W_peptide => YOR190W_translocate_1  (cytoplasm)

17527. YOR190W signal peptide recognition
   YOR190W_translocate_1 => YOR190W_translocate_2  (cytoplasm)

17528. Biding of YOR190W-SRPC-SRC to the translocator SEC61C SRCPC and SRC dissociation
   2 H2O + 2 GTP + YOR190W_translocate_2 => H+ + 2 phosphate + 2 GDP + YOR190W_translocate_3  (cytoplasm)

17529. Biding of YOR190W-SRPC-SRC to the translocator SEC61C alternative SRCPC and SRC dissociation
   2 H2O + 2 GTP + YOR190W_translocate_2 => H+ + 2 phosphate + 2 GDP + YOR190W_translocate_3  (cytoplasm)

17530. YOR190W_ERNG_NG_OSTC_complex ER N-glycosylation
   Glucose(3)Mannose(9)GlucoseNAc(2)-PP-dolichol + YOR190W => dolichyl phosphate + YOR190W_G3M9  (endoplasmic reticulum)

17531. YOR190W_ERNG_FLI_NG_Cwh41p_complex ER Glycan trimming I
   H2O + YOR190W_G3M9 => D-glucose + YOR190W_G2M9  (endoplasmic reticulum)

17532. YOR190W_ERNG_FLII_NG_Rot2p_complex ER Glycan trimming II
   H2O + YOR190W_G2M9 => D-glucose + YOR190W_G1M9  (endoplasmic reticulum)

17533. YOR190W_ERNG_FLIII_NG_Rot2p_complex ER Glycan trimming III
   H2O + YOR190W_G1M9 => D-glucose + YOR190W_M9  (endoplasmic reticulum)

17534. YOR190W_ERNG_FLIV_NG_Mns1p_complex ER demanosylation I
   H2O + YOR190W_M9 => D-mannose + YOR190W_M8  (endoplasmic reticulum)

17535. YOR190W_M8_s_COPII_normal_ERGL1A_sec_Sec12p_Sar1p_Sec23p_Sec24p_Erv29p_Bet1p_Bos1p_complex Pre budding complex forming for soluble proteins
   H2O + GTP + YOR190W_M8 => H+ + phosphate + GDP + YOR190W_M8_COP_coated  (endoplasmic reticulum)

17536. YOR190W M9 ERAD misfold sec Kar2p complex
   11 H2O + 11 ATP + YOR190W_M9 => 11 H+ + 11 phosphate + 11 ADP + YOR190W_M9_misf  (endoplasmic reticulum)

17537. YOR190W M9 ERAD2B
   YOR190W_M9_misf => YOR190W_M9_misf_G1  (endoplasmic reticulum)

17538. YOR190W_M9_ER demanosylation_s_ERAD3A_sec_Mns1p_complex
   H2O + YOR190W_M9_misf_G1 => D-mannose + YOR190W_M9_misf_G2  (endoplasmic reticulum)

17539. YOR190W_M9_ERNG_FL_NG_Htm1p_Pdi1P complex ER demanosylation
   H2O + YOR190W_M9_misf_G2 => D-mannose + YOR190W_M9_misf_G3  (endoplasmic reticulum)

17540. YOR190W M9 GPImisfoldII
   YOR190W_M9_misf_G3 => YOR190W_M9_misf_G4  (endoplasmic reticulum)

17541. YOR190W_M9_Survaliancecplx formation of misfoled protein_Yos9p_Hrd3p_Hrd1p_Usa1p_Der1p
   YOR190W_M9_misf_G4 => YOR190W_M9_misf_G5  (endoplasmic reticulum)

17542. YOR190W M9 cycle accumulation
   YOR190W_M9_misf => YOR190W_M9_misf2  (endoplasmic reticulum)

17543. YOR190W M9 cycle accumulation sec acc kar2p complex
   110 H2O + 110 ATP + YOR190W_M9_misf2 => 110 H+ + 110 phosphate + 110 ADP + YOR190W_M9_misfolding_acc  (endoplasmic reticulum)

17544. YOR192C_Post_translation_PSTA_sec_RAC_complex
   YOR192C_peptide => YOR192C_translocate_1  (cytoplasm)

17545. YOR192C_Post_translation_PSTA_sec_Ssa1_Ydj1_Snl1_complex
   H2O + ATP + YOR192C_translocate_1 => H+ + phosphate + ADP + YOR192C_translocate_2  (cytoplasm)

17546. YOR192C_Post_translation_PSTA_sec_SEC61SEC63C_complex
   YOR192C_translocate_2 => YOR192C_translocate_3  (cytoplasm)

17547. YOR202W folding into c
   YOR202W_peptide => YOR202W_folding  (cytoplasm)

17548. YOR202W Misfolding
   YOR202W_folding => YOR202W_misfolding  (cytoplasm)

17549. YOR202W Misfolding
   YOR202W_misfolding => YOR202W_subunit  (cytoplasm)

17550. r_YOR202W_subunit_degradation
   286 H2O + 286 ATP + YOR202W_subunit => 286 H+ + 286 phosphate + 18 L-glutamate + 5 L-methionine + 24 L-alanine + 7 L-glutamine + 286 ADP + 11 L-aspartate + 17 L-glycine + 10 L-arginine + 6 L-asparagine + 15 L-serine + 4 L-cysteine + 12 L-histidine + 16 L-isoleucine + 7 L-proline + 11 L-threonine + L-tryptophan + L-tyrosine + 20 L-leucine + 12 L-lysine + 8 L-phenylalanine + 16 L-valine  (cytoplasm)

17551. YOR209C folding into c
   YOR209C_peptide => YOR209C_folding  (cytoplasm)

17552. YOR209C Misfolding
   YOR209C_folding => YOR209C_misfolding  (cytoplasm)

17553. YOR209C Misfolding
   YOR209C_misfolding => YOR209C_subunit  (cytoplasm)

17554. r_YOR209C_subunit_degradation
   557 H2O + 557 ATP + YOR209C_subunit => 557 H+ + 557 phosphate + 32 L-glutamate + 10 L-methionine + 25 L-alanine + 10 L-glutamine + 557 ADP + 24 L-aspartate + 24 L-glycine + 14 L-arginine + 26 L-asparagine + 34 L-serine + 2 L-cysteine + 11 L-histidine + 30 L-isoleucine + 16 L-proline + 27 L-threonine + 7 L-tryptophan + 22 L-tyrosine + 36 L-leucine + 39 L-lysine + 20 L-phenylalanine + 21 L-valine  (cytoplasm)

17555. YOR236W folding into c
   YOR236W_peptide => YOR236W_folding  (cytoplasm)

17556. YOR236W Misfolding
   YOR236W_folding => YOR236W_misfolding  (cytoplasm)

17557. YOR236W Misfolding
   YOR236W_misfolding => YOR236W_subunit  (cytoplasm)

17558. r_YOR236W_subunit_degradation
   274 H2O + 274 ATP + YOR236W_subunit => 274 H+ + 274 phosphate + 17 L-glutamate + 8 L-methionine + 9 L-alanine + 7 L-glutamine + 274 ADP + 11 L-aspartate + 12 L-glycine + 11 L-arginine + 11 L-asparagine + 13 L-serine + 3 L-cysteine + 3 L-histidine + 16 L-isoleucine + 15 L-proline + 9 L-threonine + 3 L-tryptophan + 6 L-tyrosine + 18 L-leucine + 18 L-lysine + 12 L-phenylalanine + 10 L-valine  (cytoplasm)

17559. YOR245C_Post_translation_PSTA_sec_RAC_complex
   YOR245C_peptide => YOR245C_translocate_1  (cytoplasm)

17560. YOR245C_Post_translation_PSTA_sec_Ssa1_Ydj1_Snl1_complex
   H2O + ATP + YOR245C_translocate_1 => H+ + phosphate + ADP + YOR245C_translocate_2  (cytoplasm)

17561. YOR245C_Post_translation_PSTA_sec_SEC61SEC63C_complex
   YOR245C_translocate_2 => YOR245C_translocate_3  (cytoplasm)

17562. YOR251C folding into c
   YOR251C_peptide => YOR251C_folding  (cytoplasm)

17563. YOR251C Misfolding
   YOR251C_folding => YOR251C_misfolding  (cytoplasm)

17564. YOR251C Misfolding
   YOR251C_misfolding => YOR251C_subunit  (cytoplasm)

17565. r_YOR251C_subunit_degradation
   395 H2O + 395 ATP + YOR251C_subunit => 395 H+ + 395 phosphate + 19 L-glutamate + 6 L-methionine + 18 L-alanine + 5 L-glutamine + 395 ADP + 22 L-aspartate + 17 L-glycine + 10 L-arginine + 10 L-asparagine + 26 L-serine + 4 L-cysteine + 7 L-histidine + 15 L-isoleucine + 26 L-proline + 14 L-threonine + 6 L-tryptophan + 12 L-tyrosine + 25 L-leucine + 25 L-lysine + 17 L-phenylalanine + 21 L-valine  (cytoplasm)

17566. YOR270C_Post_translation_PSTA_sec_RAC_complex
   YOR270C_peptide => YOR270C_translocate_1  (cytoplasm)

17567. YOR270C_Post_translation_PSTA_sec_Ssa1_Ydj1_Snl1_complex
   H2O + ATP + YOR270C_translocate_1 => H+ + phosphate + ADP + YOR270C_translocate_2  (cytoplasm)

17568. YOR270C_Post_translation_PSTA_sec_SEC61SEC63C_complex
   YOR270C_translocate_2 => YOR270C_translocate_3  (cytoplasm)

17569. YOR273C_Post_translation_PSTA_sec_RAC_complex
   YOR273C_peptide => YOR273C_translocate_1  (cytoplasm)

17570. YOR273C_Post_translation_PSTA_sec_Ssa1_Ydj1_Snl1_complex
   H2O + ATP + YOR273C_translocate_1 => H+ + phosphate + ADP + YOR273C_translocate_2  (cytoplasm)

17571. YOR273C_Post_translation_PSTA_sec_SEC61SEC63C_complex
   YOR273C_translocate_2 => YOR273C_translocate_3  (cytoplasm)

17572. YOR278W folding into c
   YOR278W_peptide => YOR278W_folding  (cytoplasm)

17573. YOR278W Misfolding
   YOR278W_folding => YOR278W_misfolding  (cytoplasm)

17574. YOR278W Misfolding
   YOR278W_misfolding => YOR278W_subunit  (cytoplasm)

17575. r_YOR278W_subunit_degradation
   357 H2O + 357 ATP + YOR278W_subunit => 357 H+ + 357 phosphate + 17 L-glutamate + 3 L-methionine + 12 L-alanine + 6 L-glutamine + 357 ADP + 19 L-aspartate + 13 L-glycine + 14 L-arginine + 12 L-asparagine + 21 L-serine + 3 L-cysteine + 6 L-histidine + 26 L-isoleucine + 15 L-proline + 19 L-threonine + L-tryptophan + 8 L-tyrosine + 25 L-leucine + 24 L-lysine + 10 L-phenylalanine + 22 L-valine  (cytoplasm)

17576. YOR283W folding into c
   YOR283W_peptide => YOR283W_folding  (cytoplasm)

17577. YOR283W Misfolding
   YOR283W_folding => YOR283W_misfolding  (cytoplasm)

17578. YOR283W Misfolding
   YOR283W_misfolding => YOR283W_subunit  (cytoplasm)

17579. r_YOR283W_subunit_degradation
   299 H2O + 299 ATP + YOR283W_subunit => 299 H+ + 299 phosphate + 18 L-glutamate + 5 L-methionine + 10 L-alanine + 10 L-glutamine + 299 ADP + 13 L-aspartate + 18 L-glycine + 15 L-arginine + 12 L-asparagine + 14 L-serine + 3 L-cysteine + 11 L-histidine + 15 L-isoleucine + 3 L-proline + 14 L-threonine + L-tryptophan + 8 L-tyrosine + 16 L-leucine + 17 L-lysine + 8 L-phenylalanine + 20 L-valine  (cytoplasm)

17580. YOR303W folding into c
   YOR303W_peptide => YOR303W_folding  (cytoplasm)

17581. YOR303W Misfolding
   YOR303W_folding => YOR303W_misfolding  (cytoplasm)

17582. YOR303W Misfolding
   YOR303W_misfolding => YOR303W_subunit  (cytoplasm)

17583. r_YOR303W_subunit_degradation
   534 H2O + 534 ATP + YOR303W_subunit => 534 H+ + 534 phosphate + 20 L-glutamate + 6 L-methionine + 31 L-alanine + 21 L-glutamine + 534 ADP + 18 L-aspartate + 29 L-glycine + 14 L-arginine + 22 L-asparagine + 30 L-serine + 8 L-cysteine + 12 L-histidine + 25 L-isoleucine + 23 L-proline + 26 L-threonine + 3 L-tryptophan + 18 L-tyrosine + 34 L-leucine + 23 L-lysine + 18 L-phenylalanine + 31 L-valine  (cytoplasm)

17584. YOR306C_Post_translation_PSTA_sec_RAC_complex
   YOR306C_peptide => YOR306C_translocate_1  (cytoplasm)

17585. YOR306C_Post_translation_PSTA_sec_Ssa1_Ydj1_Snl1_complex
   H2O + ATP + YOR306C_translocate_1 => H+ + phosphate + ADP + YOR306C_translocate_2  (cytoplasm)

17586. YOR306C_Post_translation_PSTA_sec_SEC61SEC63C_complex
   YOR306C_translocate_2 => YOR306C_translocate_3  (cytoplasm)

17587. YOR306C_ERNG_NG_OSTC_complex ER N-glycosylation
   3 Glucose(3)Mannose(9)GlucoseNAc(2)-PP-dolichol + YOR306C => 3 dolichyl phosphate + YOR306C_G3M9  (endoplasmic reticulum)

17588. YOR306C_ERNG_FLI_NG_Cwh41p_complex ER Glycan trimming I
   3 H2O + YOR306C_G3M9 => 3 D-glucose + YOR306C_G2M9  (endoplasmic reticulum)

17589. YOR306C_ERNG_FLII_NG_Rot2p_complex ER Glycan trimming II
   3 H2O + YOR306C_G2M9 => 3 D-glucose + YOR306C_G1M9  (endoplasmic reticulum)

17590. YOR306C_ERNG_FLIII_NG_Rot2p_complex ER Glycan trimming III
   3 H2O + YOR306C_G1M9 => 3 D-glucose + YOR306C_M9  (endoplasmic reticulum)

17591. YOR306C_ERNG_FLIV_NG_Mns1p_complex ER demanosylation I
   3 H2O + YOR306C_M9 => 3 D-mannose + YOR306C_M8  (endoplasmic reticulum)

17592. YOR306C_M8_COPII_TransM_ERGL1B_sec_Sec12p_Sar1p_Sec23p_Sec24p_Bet1p_Bos1p_complex Pre budding complex forming for soluble proteins
   H2O + GTP + YOR306C_M8 => H+ + phosphate + GDP + YOR306C_M8_COP_coated  (endoplasmic reticulum)

17593. YOR306C M9 ERAD misfold sec Kar2p complex
   13 H2O + 13 ATP + YOR306C_M9 => 13 H+ + 13 phosphate + 13 ADP + YOR306C_M9_misf  (endoplasmic reticulum)

17594. YOR306C M9 ERAD2B
   YOR306C_M9_misf => YOR306C_M9_misf_G1  (endoplasmic reticulum)

17595. YOR306C_M9_ER demanosylation_s_ERAD3A_sec_Mns1p_complex
   3 H2O + YOR306C_M9_misf_G1 => 3 D-mannose + YOR306C_M9_misf_G2  (endoplasmic reticulum)

17596. YOR306C_M9_ERNG_FL_NG_Htm1p_Pdi1P complex ER demanosylation
   3 H2O + YOR306C_M9_misf_G2 => 3 D-mannose + YOR306C_M9_misf_G3  (endoplasmic reticulum)

17597. YOR306C M9 GPImisfoldII
   YOR306C_M9_misf_G3 => YOR306C_M9_misf_G4  (endoplasmic reticulum)

17598. YOR306C_M9_Survaliancecplx formation of misfoled protein_Yos9p_Hrd3p_Hrd1p_Usa1p_Der1p
   YOR306C_M9_misf_G4 => YOR306C_M9_misf_G5  (endoplasmic reticulum)

17599. YOR306C M9 cycle accumulation
   YOR306C_M9_misf => YOR306C_M9_misf2  (endoplasmic reticulum)

17600. YOR306C M9 cycle accumulation sec acc kar2p complex
   130 H2O + 130 ATP + YOR306C_M9_misf2 => 130 H+ + 130 phosphate + 130 ADP + YOR306C_M9_misfolding_acc  (endoplasmic reticulum)

17601. YOR311C_Post_translation_PSTA_sec_RAC_complex
   YOR311C_peptide => YOR311C_translocate_1  (cytoplasm)

17602. YOR311C_Post_translation_PSTA_sec_Ssa1_Ydj1_Snl1_complex
   H2O + ATP + YOR311C_translocate_1 => H+ + phosphate + ADP + YOR311C_translocate_2  (cytoplasm)

17603. YOR311C_Post_translation_PSTA_sec_SEC61SEC63C_complex
   YOR311C_translocate_2 => YOR311C_translocate_3  (cytoplasm)

17604. YOR311C_ERNG_NG_OSTC_complex ER N-glycosylation
   3 Glucose(3)Mannose(9)GlucoseNAc(2)-PP-dolichol + YOR311C => 3 dolichyl phosphate + YOR311C_G3M9  (endoplasmic reticulum)

17605. YOR311C_ERNG_FLI_NG_Cwh41p_complex ER Glycan trimming I
   3 H2O + YOR311C_G3M9 => 3 D-glucose + YOR311C_G2M9  (endoplasmic reticulum)

17606. YOR311C_ERNG_FLII_NG_Rot2p_complex ER Glycan trimming II
   3 H2O + YOR311C_G2M9 => 3 D-glucose + YOR311C_G1M9  (endoplasmic reticulum)

17607. YOR311C_ERNG_FLIII_NG_Rot2p_complex ER Glycan trimming III
   3 H2O + YOR311C_G1M9 => 3 D-glucose + YOR311C_M9  (endoplasmic reticulum)

17608. YOR311C_ERNG_FLIV_NG_Mns1p_complex ER demanosylation I
   3 H2O + YOR311C_M9 => 3 D-mannose + YOR311C_M8  (endoplasmic reticulum)

17609. YOR311C_M8_COPII_TransM_ERGL1B_sec_Sec12p_Sar1p_Sec23p_Sec24p_Bet1p_Bos1p_complex Pre budding complex forming for soluble proteins
   H2O + GTP + YOR311C_M8 => H+ + phosphate + GDP + YOR311C_M8_COP_coated  (endoplasmic reticulum)

17610. YOR311C M9 ERAD misfold sec Kar2p complex
   7 H2O + 7 ATP + YOR311C_M9 => 7 H+ + 7 phosphate + 7 ADP + YOR311C_M9_misf  (endoplasmic reticulum)

17611. YOR311C M9 ERAD2B
   YOR311C_M9_misf => YOR311C_M9_misf_G1  (endoplasmic reticulum)

17612. YOR311C_M9_ER demanosylation_s_ERAD3A_sec_Mns1p_complex
   3 H2O + YOR311C_M9_misf_G1 => 3 D-mannose + YOR311C_M9_misf_G2  (endoplasmic reticulum)

17613. YOR311C_M9_ERNG_FL_NG_Htm1p_Pdi1P complex ER demanosylation
   3 H2O + YOR311C_M9_misf_G2 => 3 D-mannose + YOR311C_M9_misf_G3  (endoplasmic reticulum)

17614. YOR311C M9 GPImisfoldII
   YOR311C_M9_misf_G3 => YOR311C_M9_misf_G4  (endoplasmic reticulum)